One subsystem of KBase model GCF_000007325.1, a genome-scale metabolic model of Fusobacterium nucleatum subsp. nucleatum ATCC 25586: 11 reactions and 5 genes.
The model file names no subsystems; reactions are grouped by the subsystem or pathway that their identifiers have in BiGG, VMH, KEGG or MetaCyc, so a group may be only a fragment of its pathway.

- 2-Oxoglutarate + L-Tyrosine <-> L-Glutamate + p-hydroxyphenylpyruvate in the cytosol. L-Tyrosine:2-oxoglutarate aminotransferase (EC 2.6.1.1, 2.6.1.5, 2.6.1.57), encoded by (FN0605 and FN1152 and FN1416 and FN1418 and FN0334) or FN0334.
- S-Adenosyl-L-methionine + 2-Octaprenyl-6-methoxy-1,4-benzoquinone -> S-Adenosyl-homocysteine + H+ + 2-Octaprenyl-3-methyl-6-methoxy-1,4-benzoquinone in the cytosol. rxn03397_c0 (EC 2.1.1.201), no gene assigned.
- NADPH + O2 + H+ + 2-Octaprenyl-3-methyl-6-methoxy-1,4-benzoquinone -> H2O + NADP + 2-Octaprenyl-3-methyl-5-hydroxy-6-methoxy-1,4-benzoquinone in the cytosol. 2-Octaprenyl-3-methyl-6-methoxy-1,4-benzoquinone ,NADPH2:oxygen oxidoreductase (EC 1.14.13.-), no gene assigned.
- S-Adenosyl-L-methionine + 2-Octaprenyl-3-methyl-5-hydroxy-6-methoxy-1,4-benzoquinone -> S-Adenosyl-homocysteine + H+ + Ubiquinone-8 in the cytosol. 3-demethylubiquinone-9 3-o-methyltransferase (EC 2.1.1.64), no gene assigned.
- 4-Hydroxybenzoate + Farnesylfarnesylgeraniol -> PPi + H+ + 3-Octaprenyl-4-hydroxybenzoate in the cytosol. all-trans-octaprenyl-diphosphate:4-hydroxybenzoate 3-octaprenyltransferase (EC 2.5.1.-, 2.5.1.39), no gene assigned.
- H+ + 3-Octaprenyl-4-hydroxybenzoate -> CO2 + 2-Octaprenylphenol in the cytosol. 3-octaprenyl-4-hydroxybenzoate carboxy-lyase (EC 4.1.1.-), no gene assigned.
- S-Adenosyl-L-methionine + 2-Octaprenyl-6-hydroxyphenol -> S-Adenosyl-homocysteine + H+ + 2-Octaprenyl-6-methoxyphenol in the cytosol. S-adenosyl-L-methionine:3-(all-trans-octaprenyl)benzene-1,2-diol 2-O-methyltransferase (EC 2.1.1.222), no gene assigned.
- Chorismate -> Isochorismate in the cytosol. Chorismate hydroxymutase (EC 5.4.4.2, 5.4.99.6), no gene assigned.
- SHCHC -> H2O + Succinylbenzoate in the cytosol. (1R,6R)-6-hydroxy-2-succinylcyclohexa-2,4-diene-1-carboxylate hydrolyase (2-succinylbenzoate-forming) (EC 4.2.1.113), no gene assigned.
- ATP + CoA + Succinylbenzoate -> PPi + AMP + H+ + Succinylbenzoyl-CoA in the cytosol. O-Succinylbenzoate:CoA ligase (AMP-forming) (EC 6.2.1.26), no gene assigned.
- Succinylbenzoyl-CoA -> CoA + 1-4-Dihydroxy-2-naphthoate in the cytosol. O-Succinylbenzoyl-CoA 1,4-dihydroxy-2-naphthoate-lyase (EC 4.1.3.36), no gene assigned.

Genes: FN0605, FN1152, FN1416, FN1418, FN0334

Subsystem: Ubiquinone and other terpenoid-quinone biosynthesis